Butirosin and neomycin biosynthesis in Caldicellulosiruptor lactoaceticus 6A
Subsystem of Path2Models BMID000000141903, a genome-scale metabolic model of Caldicellulosiruptor lactoaceticus 6A. It holds 2 reactions and 4 genes.
The model assigns no subsystems; reactions are grouped by the KEGG pathway of their KEGG reaction, so a group may be only a fragment of its pathway. Arrows are two-way because the pipeline did not curate directions.

1. ATP:D-glucose 6-phosphotransferase (MNXR2720_i), EC 2.7.1.1, 2.7.1.2
   H(+) + beta-D-glucose 6-phosphate(2-) + ADP ⇌ ATP + D-glucopyranose  (intracellular)
   Genes: Calla_0291 or Calla_0317

2. FMNH2:NADP+ oxidoreductase (MNXR55424_i), EC 1.5.1.-, 1.5.1.29, 1.5.1.38, 1.5.1.39
   2 H(+) + flavin mononucleotide + NADPH ⇌ FMNH2 + NADP(+)  (intracellular)
   Genes: MetaCyc_GHP3_2105_MONOMER or MetaCyc_GHP3_2249_MONOMER